Pathway: Biosynthesis of vancomycin group antibiotics - Pseudonocardia sp. HH130630-07
KEGG pathway phh01055
Organism: Pseudonocardia sp. HH130630-07 (Prokaryotes > Bacteria > Actinomycetota > Pseudonocardia)
Projected from a reference pathway through KEGG orthologs, so not all of it need apply to this organism.
Only part of this genome's gene assignments is listed here.
Class: Metabolism > Metabolism of terpenoids and polyketides

Reactions
  dTDP-glucose => dTDP-4-oxo-6-deoxy-D-glucose. dTDP-glucose <=> dTDP-4-oxo-6-deoxy-D-glucose + H2O (R06513, EC 4.2.1.46). Catalysed by dTDP-glucose 4,6-dehydratase: AFB00_03965, selSIV (AFB00_29755).
  dTDP-4-oxo-6-deoxy-D-glucose => dTDP-3,4-dioxo-2,6-dideoxy-D-glucose. dTDP-4-oxo-6-deoxy-D-glucose <=> dTDP-3,4-dioxo-2,6-dideoxy-D-glucose + H2O (R05518, EC 4.2.1.159). Catalysed by dTDP-4-dehydro-6-deoxy-alpha-D-glucopyranose 2,3-dehydratase: selSVII (AFB00_29740).
